D-Glutamine and D-glutamate metabolism in an organism or community that the file does not name
Subsystem of 2014_09_17_model (marichards/methanococcus), a genome-scale metabolic model of an organism or community that the file does not name. It holds 3 reactions.
The model file names no subsystems; reactions are grouped by the subsystem or pathway that their identifiers have in BiGG, VMH, KEGG or MetaCyc, so a group may be only a fragment of its pathway.

1. UDP-N-acetylmuramate:L-alanine ligase (ADP-forming), EC 6.3.2.8
   L-Alanine + ATP + UDP-MurNAc => H + Phosphate + ADP + UDP-N-acetylmuramoyl-L-alanine  (cytosol)
   Genes: unknown gene

2. UDP-N-acetylmuramoyl-L-alanine:D-glutamate ligase(ADP-forming), EC 6.3.2.9
   ATP + UDP-N-acetylmuramoyl-L-alanine + D-Glutamate => H + Phosphate + ADP + UDP-N-acetylmuramoyl-L-alanyl-D-glutamate  (cytosol)
   Genes: unknown gene

3. L-Glutamate racemase, EC 5.1.1.3
   L-Glutamate => D-Glutamate  (cytosol)
   Genes: unknown gene